NAD metabolism in Mycobacterium abscessus 4S 0206
Subsystem of AGORA2 Mycobacterium abscessus 4S 0206, a genome-scale metabolic model of Mycobacterium abscessus 4S 0206, version 2.01. It holds 16 reactions and 17 genes.
Reactions are grouped by the subsystem they have in other AGORA2 strains.

1. L-aspartate oxidase (ASPO1), EC 1.4.3.16
   L-aspartate + H2O + O2 => Hydrogen peroxide + Ammonium + Oxaloacetate  (cytoplasm)
   Genes: HJ80_RS11375
   MetaNetX MNXR81763

2. L-aspartate oxidase (ASPO5), EC 1.4.3.16
   L-aspartate + Fumarate => H+ + Iminoaspartate + Succinate  (cytoplasm)

3. quinolinate synthase (QULNS), EC 4.1.99.-
   Dihydroxyacetone phosphate + Iminoaspartate => 2 H2O + phosphate + quinolinate(2-)  (cytoplasm)
   Genes: 1001723.3.2384.peg
   MetaNetX MNXR84092

4. Nicotinate-Nucleotide Diphosphorylase (Carboxylating) (NNDPR), EC 2.4.2.19
   2 H+ + 5-Phospho-alpha-D-ribose 1-diphosphate + quinolinate(2-) => CO2 + Nicotinate D-ribonucleotide + Diphosphate  (cytoplasm)
   Genes: 1001723.3.2382.peg
   Rhea 12736; KEGG R03348; MetaNetX MNXR101980

5. Nicotinate-Nucleotide Adenylyltransferase (NNATr), EC 2.7.7.1, 2.7.7.18
   ATP + H+ + Nicotinate D-ribonucleotide => Deamino-NAD+ + Diphosphate  (cytoplasm)
   Genes: 1001723.3.839_4.peg
   Rhea 22863; KEGG R03005; MetaNetX MNXR101978

6. NAD synthase (nh3) (NADS1), EC 6.3.1.5, 6.3.5.1
   ATP + Deamino-NAD+ + Ammonium => AMP + H+ + NAD+ + Diphosphate  (cytoplasm)
   Genes: 1001723.3.3138.peg
   Rhea 21191; KEGG R00189; MetaNetX MNXR101897

7. Nicotinate-nucleotide dimethylbenzimidazole phosphoribosyltransferase (NNDMBRT), EC 2.4.2.21
   5,6-Dimethylbenzimidazole + Nicotinate D-ribonucleotide => N1-(5-Phospho-alpha-D-ribosyl)-5,6-dimethylbenzimidazole + H+ + Nicotinate  (cytoplasm)
   Genes: HJ80_RS17690
   MetaNetX MNXR3837

8. NAPRTase (NAPRT), EC 2.4.2.11
   H+ + Nicotinate + 5-Phospho-alpha-D-ribose 1-diphosphate => Nicotinate D-ribonucleotide + Diphosphate  (cytoplasm)
   Genes: HJ80_RS19530
   MetaNetX MNXR101910

9. nucleotide phosphatase (NP1_r), EC 2.4.2.1
   H+ + Nicotinate + alpha-D-Ribose 1-phosphate <=> Nicotinate D-ribonucleoside + phosphate  (cytoplasm)
   Genes: HJ80_RS06360
   MetaNetX MNXR3856

10. L-aspartate oxidase (ASPO6), EC 1.4.3.16
   L-aspartate + O2 => Hydrogen peroxide + H+ + Iminoaspartate  (cytoplasm)
   Genes: 1001723.3.2383.peg
   MetaNetX MNXR81767

11. NAD Kinase (NADK), EC 2.7.1.23
   ATP + NAD+ => ADP + H+ + NADP+  (cytoplasm)
   Genes: HJ80_RS15740
   Rhea 18632; KEGG R00104; MetaNetX MNXR101882

12. NAD kinase (dTTP) (NADK2), EC 2.7.1.23
   dTTP + NAD+ => dTDP + H+ + NADP+  (cytoplasm)
   Genes: HJ80_RS15740
   MetaNetX MNXR94325

13. Purine-Nucleoside Phosphorylase (PNP), EC 2.4.2.-, 2.4.2.1
   phosphate + N-Ribosylnicotinamide <=> H+ + Nicotinamide + alpha-D-Ribose 1-phosphate  (cytoplasm)
   Genes: HJ80_RS06360
   KEGG R02294; MetaNetX MNXR103048

14. nicotinamidase (NNAM), EC 3.5.1.19
   H2O + Nicotinamide => Nicotinate + Ammonium  (cytoplasm)
   Genes: HJ80_RS11905 or HJ80_RS19540 or HJ80_RS18195
   MetaNetX MNXR83458

15. NAD(P) transhydrogenase (B-specific) (THD1), EC 1.6.1.1
   NAD+ + NADPH <=> NADH + NADP+  (cytoplasm)
   Genes: HJ80_RS09690 or HJ80_RS01780 or HJ80_RS01775 or HJ80_RS01785
   MetaNetX MNXR3771

16. NAD(P) transhydrogenase (THD2), EC 1.6.1.1
   2 H+ [extracellular] + NADH [cytoplasm] + NADP+ [cytoplasm] => 2 H+ [cytoplasm] + NAD+ [cytoplasm] + NADPH [cytoplasm]
   Genes: ((HJ80_RS01775 or HJ80_RS01780) and HJ80_RS01785) or HJ80_RS09690
   MetaNetX MNXR5035

Genes: HJ80_RS11375, 1001723.3.2383.peg, HJ80_RS15740, 1001723.3.3138.peg, HJ80_RS19530, HJ80_RS11905, HJ80_RS19540, HJ80_RS18195, 1001723.3.839_4.peg, HJ80_RS17690, 1001723.3.2382.peg, HJ80_RS06360, 1001723.3.2384.peg, HJ80_RS09690, HJ80_RS01780, HJ80_RS01775, HJ80_RS01785